BiGGr 1441627_14: Cell Envelope Biosynthesis
Organism: Escherichia coli str. Sanji (genome 1441627.14)
54 reactions and 36 genes.
The model file names no subsystems; reactions are grouped by the subsystem or pathway that their identifiers have in BiGG, VMH, KEGG or MetaCyc, so a group may be only a fragment of its pathway.

1. phosphoglucosamine mutase, EC 5.4.2.10
   alpha-D-glucosamine 1-phosphate(1-) ⇌ alpha-D-glucosamine 6-phosphate(1-)  (cytosol)
   Genes: CNLHDLOB_03294

2. glutamate racemase, EC 5.1.1.3
   D-glutamate(1-) ⇌ L-glutamate(1-)  (cytosol)
   Genes: CNLHDLOB_04148

3. glucosamine-1-phosphate N-acetyltransferase, EC 2.3.1.157, 2.3.1.4
   acetyl-CoA(4-) + alpha-D-glucosamine 1-phosphate(1-) → N-acetyl-alpha-D-glucosamine 1-phosphate(2-) + coenzyme A(4-) + hydron  (cytosol)
   Genes: CNLHDLOB_03863

4. UDP-N-acetylglucosamine diphosphorylase, EC 2.7.7.23
   N-acetyl-alpha-D-glucosamine 1-phosphate(2-) + hydron + UTP(4-) → diphosphate(3-) + UDP-N-acetyl-alpha-D-glucosamine(2-)  (cytosol)
   Genes: CNLHDLOB_03863

5. UDP-N-acetylglucosamine 2-epimerase, EC 5.1.3.14
   UDP-N-acetyl-alpha-D-glucosamine(2-) ⇌ UDP-N-acetyl-alpha-D-mannosamine(2-)  (cytosol)
   Genes: CNLHDLOB_03916

6. UDP-N-acetyl-D-mannosamine oxidoreductase, EC 1.1.1.336
   H2O + 2 NAD(1-) + UDP-N-acetyl-alpha-D-mannosamine(2-) → 3 hydron + 2 NADH(2-) + UDP-N-acetyl-alpha-D-mannosaminouronate(3-)  (cytosol)
   Genes: CNLHDLOB_03917

7. glucose-1-phosphate thymidylyltransferase, EC 2.7.7.24
   dTTP(4-) + D-glucopyranose 1-phosphate(2-) + hydron → dTDP-alpha-D-glucose(2-) + diphosphate(3-)  (cytosol)
   Genes: CNLHDLOB_03919

8. dTDPglucose 4,6-dehydratase, EC 4.2.1.46
   dTDP-alpha-D-glucose(2-) → dTDP-4-dehydro-6-deoxy-alpha-D-glucose(2-) + H2O  (cytosol)
   Genes: CNLHDLOB_03918

9. dTDP-4-dehydrorhamnose 3,5-epimerase, EC 5.1.3.13
   dTDP-4-dehydro-6-deoxy-alpha-D-glucose(2-) → dTDP-4-dehydro-beta-L-rhamnose(2-)  (cytosol)
   Genes: GAP

10. dTDP-4-dehydrorhamnose reductase, EC 1.1.1.133
   dTDP-4-dehydro-beta-L-rhamnose(2-) + hydron + NADPH(4-) → dTDP-6-deoxy-beta-L-mannose(2-) + NADP(3-)  (cytosol)
   Genes: GAP

11. UDP-N-acetylenolpyruvoylglucosamine reductase, EC 1.3.1.98
   hydron + NADPH(4-) + UDP-N-acetyl-3-O-(1-carboxylatovinyl)-alpha-D-glucosamine(3-) → NADP(3-) + UDP-N-acetyl-alpha-D-muramate(3-)  (cytosol)
   Genes: CNLHDLOB_04153

12. UDP-N-acetylmuramoyl-L-alanine synthetase, EC 6.3.2.8
   L-alanine + ATP(4-) + UDP-N-acetyl-alpha-D-muramate(3-) → ADP(3-) + hydron + phosphate + UDP-N-acetylmuramoyl-L-alaninate(3-)  (cytosol)
   Genes: CNLHDLOB_00088

13. D-alanine-D-alanine ligase (reversible), EC 6.3.2.4
   2 D-alanine + ATP(4-) ⇌ ADP(3-) + D-alanyl-D-alanine zwitterion + hydron + phosphate  (cytosol)
   Genes: CNLHDLOB_00454 or CNLHDLOB_00089

14. UDP-N-acetylmuramoyl-L-alanyl-D-glutamyl-meso-2,6-diaminopimeloyl-D-alanyl-D-alanine synthetase, EC 6.3.2.10
   D-alanyl-D-alanine zwitterion + ATP(4-) + UDP-N-acetyl-alpha-D-muramoyl-L-alanyl-D-gamma-glutamyl-meso-2,6-diaminoheptanedioate(4-) → ADP(3-) + hydron + phosphate + UDP-N-acetylmuramoyl-L-alanyl-gamma-D-glutamyl-meso-2,6-diaminopimeloyl-D-alanyl-D-alaninate(4-)  (cytosol)
   Genes: CNLHDLOB_00083

15. UTP-glucose-1-phosphate uridylyltransferase (irreversible), EC 2.7.7.64, 2.7.7.9
   D-glucopyranose 1-phosphate(2-) + hydron + UTP(4-) → diphosphate(3-) + UDP-alpha-D-glucose(2-)  (cytosol)
   Genes: CNLHDLOB_00623 and CNLHDLOB_02122

16. UDPglucose 6-dehydrogenase, EC 1.1.1.22
   H2O + 2 NAD(1-) + UDP-alpha-D-glucose(2-) → 3 hydron + 2 NADH(2-) + UDP-alpha-D-glucuronate(3-)  (cytosol)
   Genes: CNLHDLOB_02096

17. GDP-4-oxo-L-fucose reductase, EC 1.1.1.271
   GDP-4-dehydro-6-deoxy-alpha-D-mannose(2-) + hydron + NADPH(4-) → GDP-beta-L-fucose(2-) + NADP(3-)  (cytosol)
   Genes: GAP

18. mannose-1-phosphate guanylyltransferase (GDP), EC 2.7.7.22
   GDP(3-) + hydron + alpha-D-mannose 1-phosphate(2-) → GDP-alpha-D-mannose(2-) + phosphate  (cytosol)
   Genes: CNLHDLOB_02098

19. GDP-mannose phyrophosphatase, EC 3.6.1.-, 3.6.1.21
   GDP-alpha-D-mannose(2-) + H2O → guanosine 5'-monophosphate(2-) + 2 hydron + alpha-D-mannose 1-phosphate(2-)  (cytosol)
   Genes: CNLHDLOB_02510

20. GDP-mannose mannosyl hydrolase
   GDP-alpha-D-mannose(2-) + H2O → GDP(3-) + hydron + D-mannopyranose  (cytosol)
   Genes: GAP

21. undecaprenyl-phosphate glucose phosphotransferase
   ditrans,polycis-undecaprenyl phosphate(2-) + UDP-alpha-D-glucose(2-) ⇌ alpha-D-glucosyl ditrans,polycis-undecaprenyl diphosphate(2-) + uridine 5'-monophosphate(2-)  (cytosol)
   Genes: CNLHDLOB_02100

22. phospho-N-acetylmuramoyl-pentapeptide-transferase (meso-2,6-diaminopimelate), EC 2.7.8.13
   ditrans,polycis-undecaprenyl phosphate(2-) + UDP-N-acetylmuramoyl-L-alanyl-gamma-D-glutamyl-meso-2,6-diaminopimeloyl-D-alanyl-D-alaninate(4-) → undecaprenyldiphospho-N-acetylmuramoyl-L-alanyl-D-gamma-glutamyl-meso-2,6-diaminopimeloyl-D-alanyl-D-alanine(4-) + uridine 5'-monophosphate(2-)  (cytosol)
   Genes: CNLHDLOB_00084

23. UDP-N-acetylglucosamine-N-acetylmuramyl-(pentapeptide)pyrophosphoryl-undecaprenol N-acetylglucosamine transferase, EC 2.4.1.227
   UDP-N-acetyl-alpha-D-glucosamine(2-) + undecaprenyldiphospho-N-acetylmuramoyl-L-alanyl-D-gamma-glutamyl-meso-2,6-diaminopimeloyl-D-alanyl-D-alanine(4-) → hydron + undecaprenyldiphospho-N-acetyl-(N-acetylglucosaminyl)muramoyl-L-alanyl-D-gamma-glutamyl-meso-2,6-diaminopimeloyl-D-alanyl-D-alanine(4-) + UDP(3-)  (cytosol)
   Genes: CNLHDLOB_00087

24. UDP-N-acetylmuramoyl-L-alanyl-D-glutamate synthetase, EC 6.3.2.9
   ATP(4-) + D-glutamate(1-) + UDP-N-acetylmuramoyl-L-alaninate(3-) → ADP(3-) + hydron + phosphate + UDP-N-acetyl-alpha-D-muramoyl-L-alanyl-D-glutamate(4-)  (cytosol)
   Genes: CNLHDLOB_00085

25. UDP-N-acetylmuramoyl-L-alanyl-D-glutamyl-meso-2,6-diaminopimelate synthetase, EC 6.3.2.13
   meso-2,6-diaminopimelic acid dizwitterion + ATP(4-) + UDP-N-acetyl-alpha-D-muramoyl-L-alanyl-D-glutamate(4-) → ADP(3-) + hydron + phosphate + UDP-N-acetyl-alpha-D-muramoyl-L-alanyl-D-gamma-glutamyl-meso-2,6-diaminoheptanedioate(4-)  (cytosol)
   Genes: CNLHDLOB_00082

26. UDP-N-acetyl-D-mannosaminuronic acid transferase, EC 2.4.1.180
   UDP-N-acetyl-alpha-D-mannosaminouronate(3-) + N-acetyl-alpha-D-glucosaminyl-1-diphospho-ditrans,polycis-undecaprenol(2-) → hydron + UDP(3-) + beta-D-ManNAcA-(1->4)-alpha-D-GlcNAc-1-diphospho-ditrans,polycis-undecaprenol(3-)  (cytosol)
   Genes: CNLHDLOB_02104

27. UDP-N-acetylglucosamine:undecaprenylphosphate N-acetylglucosamine -1-phosphate transferase
   UDP-N-acetyl-alpha-D-glucosamine(2-) + ditrans,polycis-undecaprenyl phosphate(2-) → uridine 5'-monophosphate(2-) + N-acetyl-alpha-D-glucosaminyl-1-diphospho-ditrans,polycis-undecaprenol(2-)  (cytosol)
   Genes: CNLHDLOB_03914

28. fatty-acid-CoA ligase (hexadecanoate transport via vectoral Co-A coupling)
   ATP(4-) [cytosol] + coenzyme A(4-) [cytosol] + hydron [periplasm] + hexadecanoate [periplasm] → adenosine 5'-monophosphate(2-) [cytosol] + hydron [cytosol] + palmitoyl-CoA(4-) [cytosol] + diphosphate(3-) [cytosol]
   Genes: CNLHDLOB_01749 or CNLHDLOB_01852

29. fatty-acid-CoA thioesterase (hexadecanoate), EC 3.1.2.2, 3.1.2.22
   H2O + palmitoyl-CoA(4-) → coenzyme A(4-) + hydron + hexadecanoate  (cytosol)
   Genes: CNLHDLOB_00524

30. fatty-acid-CoA ligase (octadecanoate transport via vectoral Co-A coupling)
   ATP(4-) [cytosol] + coenzyme A(4-) [cytosol] + hydron [periplasm] + octadecanoate [periplasm] → adenosine 5'-monophosphate(2-) [cytosol] + hydron [cytosol] + diphosphate(3-) [cytosol] + stearoyl-CoA(4-) [cytosol]
   Genes: CNLHDLOB_01749 or CNLHDLOB_01852

31. fatty-acid-CoA thioesterase (octadecanoate), EC 3.1.2.2
   H2O + stearoyl-CoA(4-) → coenzyme A(4-) + hydron + octadecanoate  (cytosol)
   Genes: CNLHDLOB_00524

32. fatty-acid-CoA ligase (octanoate transport via vectoral Co-A coupling)
   ATP(4-) [cytosol] + coenzyme A(4-) [cytosol] + hydron [periplasm] + octanoate [periplasm] → adenosine 5'-monophosphate(2-) [cytosol] + hydron [cytosol] + octanoyl-CoA(4-) [cytosol] + diphosphate(3-) [cytosol]
   Genes: CNLHDLOB_01852 or CNLHDLOB_01749

33. fatty-acid-CoA thioesterase (octanoate)
   H2O + octanoyl-CoA(4-) → coenzyme A(4-) + hydron + octanoate  (cytosol)
   Genes: CNLHDLOB_00524

34. fatty-acid-CoA ligase (hexanoate transport via vectoral Co-A coupling)
   ATP(4-) [cytosol] + coenzyme A(4-) [cytosol] + hydron [periplasm] + hexanoate [periplasm] → adenosine 5'-monophosphate(2-) [cytosol] + hydron [cytosol] + hexanoyl-CoA(4-) [cytosol] + diphosphate(3-) [cytosol]
   Genes: CNLHDLOB_01852 or CNLHDLOB_01749

35. fatty-acid-CoA thioesterase (hexanoate)
   H2O + hexanoyl-CoA(4-) → coenzyme A(4-) + hydron + hexanoate  (cytosol)
   Genes: CNLHDLOB_00524

36. fatty-acid-CoA ligase (decanoate transport via vectoral Co-A coupling)
   ATP(4-) [cytosol] + coenzyme A(4-) [cytosol] + decanoate [periplasm] + hydron [periplasm] → adenosine 5'-monophosphate(2-) [cytosol] + decanoyl-CoA(4-) [cytosol] + hydron [cytosol] + diphosphate(3-) [cytosol]
   Genes: CNLHDLOB_01852 or CNLHDLOB_01749

37. fatty-acid-CoA thioesterase (decanoate), EC 3.1.2.2
   decanoyl-CoA(4-) + H2O → coenzyme A(4-) + decanoate + hydron  (cytosol)
   Genes: CNLHDLOB_00524

38. fatty-acid-CoA ligase (dodecanoate transport via vectoral Co-A coupling)
   ATP(4-) [cytosol] + coenzyme A(4-) [cytosol] + dodecanoate [periplasm] + hydron [periplasm] → adenosine 5'-monophosphate(2-) [cytosol] + lauroyl-CoA(4-) [cytosol] + hydron [cytosol] + diphosphate(3-) [cytosol]
   Genes: CNLHDLOB_01749 or CNLHDLOB_01852

39. fatty-acid-CoA thioesterase (dodecanoate), EC 3.1.2.2
   lauroyl-CoA(4-) + H2O → coenzyme A(4-) + dodecanoate + hydron  (cytosol)
   Genes: CNLHDLOB_00524

40. fatty-acid-CoA ligase (tetradecanoate transport via vectoral Co-A coupling)
   ATP(4-) [cytosol] + coenzyme A(4-) [cytosol] + hydron [periplasm] + tetradecanoate [periplasm] → adenosine 5'-monophosphate(2-) [cytosol] + hydron [cytosol] + diphosphate(3-) [cytosol] + myristoyl-CoA(4-) [cytosol]
   Genes: CNLHDLOB_01749 or CNLHDLOB_01852

41. fatty-acid-CoA thioesterase (tetradecanoate), EC 3.1.2.2
   H2O + myristoyl-CoA(4-) → coenzyme A(4-) + hydron + tetradecanoate  (cytosol)
   Genes: CNLHDLOB_00524

42. fatty-acid-CoA ligase (octadecenoate transport via vectoral Co-A coupling)
   ATP(4-) [cytosol] + coenzyme A(4-) [cytosol] + hydron [periplasm] + oleate [periplasm] → adenosine 5'-monophosphate(2-) [cytosol] + hydron [cytosol] + oleoyl-CoA(4-) [cytosol] + diphosphate(3-) [cytosol]
   Genes: CNLHDLOB_01852 or CNLHDLOB_01749

43. fatty-acid-CoA thioesterase (octadecenoate)
   H2O + oleoyl-CoA(4-) → coenzyme A(4-) + hydron + oleate  (cytosol)
   Genes: CNLHDLOB_00524

44. fatty-acid-CoA ligase (tetradecenoate transport via vectoral Co-A coupling)
   ATP(4-) [cytosol] + coenzyme A(4-) [cytosol] + hydron [periplasm] + myristoleate [periplasm] → adenosine 5'-monophosphate(2-) [cytosol] + hydron [cytosol] + diphosphate(3-) [cytosol] + (9Z)-myristoleoyl-CoA(4-) [cytosol]
   Genes: CNLHDLOB_01749 or CNLHDLOB_01852

45. fatty-acid-CoA thioesterase (tetradecenoate)
   H2O + (9Z)-myristoleoyl-CoA(4-) → coenzyme A(4-) + hydron + myristoleate  (cytosol)
   Genes: CNLHDLOB_00524

46. fatty-acid-CoA ligase (hexadecenoate transport via vectoral Co-A coupling)
   ATP(4-) [cytosol] + coenzyme A(4-) [cytosol] + hydron [periplasm] + palmitoleate [periplasm] → adenosine 5'-monophosphate(2-) [cytosol] + hydron [cytosol] + palmitoleoyl-CoA(4-) [cytosol] + diphosphate(3-) [cytosol]
   Genes: CNLHDLOB_01852 or CNLHDLOB_01749

47. fatty-acid-CoA thioesterase (hexadecenoate)
   H2O + palmitoleoyl-CoA(4-) → coenzyme A(4-) + hydron + palmitoleate  (cytosol)
   Genes: CNLHDLOB_00524

48. glutamine-fructose-6-phosphate transaminase, EC 2.6.1.16
   beta-D-fructofuranose 6-phosphate(2-) + L-glutamine → alpha-D-glucosamine 6-phosphate(1-) + L-glutamate(1-)  (cytosol)
   Genes: CNLHDLOB_03862

49. Ethanolamine ammonia-lyase, EC 4.3.1.7
   ethanolaminium(1+) → acetaldehyde + ammonium  (cytosol)
   Genes: CNLHDLOB_02493 and CNLHDLOB_02492

50. myo-inositol 1-phosphatase, EC 3.1.3.25
   H2O + 1D-myo-inositol 1-phosphate(2-) → myo-inositol + phosphate  (cytosol)
   Genes: CNLHDLOB_02579

51. undecaprenyl-diphosphatase
   H2O + ditrans,polycis-undecaprenyl diphosphate(3-) → hydron + phosphate + ditrans,polycis-undecaprenyl phosphate(2-)  (cytosol)
   Genes: CNLHDLOB_00904 or CNLHDLOB_01383 or CNLHDLOB_03173

52. undecaprenyl-diphosphatase (periplasm)
   H2O + ditrans,polycis-undecaprenyl diphosphate(3-) → hydron + phosphate + ditrans,polycis-undecaprenyl phosphate(2-)  (periplasm)
   Genes: CNLHDLOB_01383 or CNLHDLOB_03173 or CNLHDLOB_00904

53. 5-keto-4-deoxyuronate isomerase
   5-dehydro-4-deoxy-D-glucuronate → 3-deoxy-D-glycero-hexo-2,5-diulosonate  (cytosol)
   Genes: CNLHDLOB_02859

54. UDPgalactopyranose mutase, EC 5.4.99.9
   UDP-alpha-D-galactose(2-) → UDP-alpha-D-galactofuranose(2-)  (cytosol)
   Genes: GAP

Genes: CNLHDLOB_03294, CNLHDLOB_03863, CNLHDLOB_04148, CNLHDLOB_03916, CNLHDLOB_03919, CNLHDLOB_03918, CNLHDLOB_04153, CNLHDLOB_00084, CNLHDLOB_00087, CNLHDLOB_00623, CNLHDLOB_02122, CNLHDLOB_00082, CNLHDLOB_00088, CNLHDLOB_00085, CNLHDLOB_00083, CNLHDLOB_03862, CNLHDLOB_02493, CNLHDLOB_02492, CNLHDLOB_02579, CNLHDLOB_02096, CNLHDLOB_03917, CNLHDLOB_02104, CNLHDLOB_03914, CNLHDLOB_01749, CNLHDLOB_01852, CNLHDLOB_00904, CNLHDLOB_01383, CNLHDLOB_03173, CNLHDLOB_00524, CNLHDLOB_00454, CNLHDLOB_00089, CNLHDLOB_02859, CNLHDLOB_02510, GAP, CNLHDLOB_02098, CNLHDLOB_02100